A KEGG organism pathway
Organism: Acinetobacter colistiniresistens (Prokaryotes > Bacteria > other Gammaproteobacteria > Acinetobacter) (part 2 of 7)
The steps and any description are KEGG's general ones. This genome's genes are matched to them by orthology.

## Reaction sequence 6
Step 2: (S)-2-Acetolactate <=> 3-Hydroxy-3-methyl-2-oxobutanoic acid (R05071, EC 1.1.1.86). Catalysed by ketol-acid reductoisomerase: ilvC (NQU59_00595).
Step 3: 3-Hydroxy-3-methyl-2-oxobutanoic acid => (R)-2,3-Dihydroxy-3-methylbutanoate. (R)-2,3-Dihydroxy-3-methylbutanoate + NADP+ <=> 3-Hydroxy-3-methyl-2-oxobutanoic acid + NADPH + H+ (R04440, EC 1.1.1.86). Catalysed by ketol-acid reductoisomerase: ilvC.
- Alternative to steps 2-3: (S)-2-Acetolactate => (R)-2,3-Dihydroxy-3-methylbutanoate. (R)-2,3-Dihydroxy-3-methylbutanoate + NADP+ <=> (S)-2-Acetolactate + NADPH + H+ (R04439, EC 1.1.1.86). Catalysed by ketol-acid reductoisomerase: ilvC.
Step 4: (R)-2,3-Dihydroxy-3-methylbutanoate <=> 3-Methyl-2-oxobutanoic acid. (R)-2,3-Dihydroxy-3-methylbutanoate <=> 3-Methyl-2-oxobutanoic acid + H2O (R04441, EC 4.2.1.9). Catalysed by dihydroxy-acid dehydratase: ilvD (NQU59_03570).
Step 5: 3-Methyl-2-oxobutanoic acid <=> L-Valine. L-Valine + 2-Oxoglutarate <=> 3-Methyl-2-oxobutanoic acid + L-Glutamate (R01214, EC 2.6.1.42). Catalysed by branched-chain amino acid aminotransferase: NQU59_06430.
Step 6: New starting compound: 2-Oxobutanoate <=> (S)-2-Aceto-2-hydroxybutanoate. Pyruvate + 2-Oxobutanoate <=> (S)-2-Aceto-2-hydroxybutanoate + CO2 (R08648, EC 2.2.1.6). Catalysed by acetolactate synthase I/II/III large subunit: NQU59_00605; acetolactate synthase I/III small subunit: ilvN.
Step 7: (S)-2-Aceto-2-hydroxybutanoate <=> (R)-3-Hydroxy-3-methyl-2-oxopentanoate (R05069, EC 1.1.1.86). Catalysed by ketol-acid reductoisomerase: ilvC.
Step 8: (R)-3-Hydroxy-3-methyl-2-oxopentanoate => (R)-2,3-Dihydroxy-3-methylpentanoate. (R)-2,3-Dihydroxy-3-methylpentanoate + NADP+ <=> (R)-3-Hydroxy-3-methyl-2-oxopentanoate + NADPH + H+ (R05068, EC 1.1.1.86). Catalysed by ketol-acid reductoisomerase: ilvC.
Step 9: (R)-2,3-Dihydroxy-3-methylpentanoate <=> (S)-3-Methyl-2-oxopentanoic acid. (R)-2,3-Dihydroxy-3-methylpentanoate <=> (S)-3-Methyl-2-oxopentanoic acid + H2O (R05070, EC 4.2.1.9). Catalysed by dihydroxy-acid dehydratase: ilvD.
Step 10: (S)-3-Methyl-2-oxopentanoic acid <=> L-Isoleucine. L-Isoleucine + 2-Oxoglutarate <=> (S)-3-Methyl-2-oxopentanoic acid + L-Glutamate (R02199, EC 2.6.1.42). Catalysed by branched-chain amino acid aminotransferase: NQU59_06430.

## Reaction sequence 7
Step 1: 5-Phospho-alpha-D-ribose 1-diphosphate <=> 1-(5-Phospho-D-ribosyl)-ATP. 1-(5-Phospho-D-ribosyl)-ATP + Diphosphate <=> ATP + 5-Phospho-alpha-D-ribose 1-diphosphate (R01071, EC 2.4.2.17). Catalysed by ATP phosphoribosyltransferase: hisG (NQU59_18530); ATP phosphoribosyltransferase regulatory subunit: NQU59_15455.
Step 2: 1-(5-Phospho-D-ribosyl)-ATP <=> Phosphoribosyl-AMP. 1-(5-Phospho-D-ribosyl)-ATP + H2O <=> Phosphoribosyl-AMP + Diphosphate (R04035, EC 3.6.1.31). Catalysed by phosphoribosyl-AMP cyclohydrolase / phosphoribosyl-ATP pyrophosphohydrolase: hisIE (NQU59_01595).
Step 3: Phosphoribosyl-AMP <=> 5-(5-Phospho-D-ribosylaminoformimino)-1-(5-phosphoribosyl)-imidazole-4-carboxamide. Phosphoribosyl-AMP + H2O <=> 5-(5-Phospho-D-ribosylaminoformimino)-1-(5-phosphoribosyl)-imidazole-4-carboxamide (R04037, EC 3.5.4.19). Catalysed by phosphoribosyl-AMP cyclohydrolase / phosphoribosyl-ATP pyrophosphohydrolase: hisIE.
Step 4: 5-(5-Phospho-D-ribosylaminoformimino)-1-(5-phosphoribosyl)-imidazole-4-carboxamide <=> N-(5'-Phospho-D-1'-ribulosylformimino)-5-amino-1-(5''-phospho-D-ribosyl)-4-imidazolecarboxamide (R04640, EC 5.3.1.16). Catalysed by phosphoribosylformimino-5-aminoimidazole carboxamide ribotide isomerase: hisA (NQU59_04630).
Step 5: N-(5'-Phospho-D-1'-ribulosylformimino)-5-amino-1-(5''-phospho-D-ribosyl)-4-imidazolecarboxamide <=> D-erythro-1-(Imidazol-4-yl)glycerol 3-phosphate. N-(5'-Phospho-D-1'-ribulosylformimino)-5-amino-1-(5''-phospho-D-ribosyl)-4-imidazolecarboxamide + L-Glutamine <=> D-erythro-1-(Imidazol-4-yl)glycerol 3-phosphate + 1-(5'-Phosphoribosyl)-5-amino-4-imidazolecarboxamide + L-Glutamate (R04558, EC 4.3.2.10). Catalysed by imidazole glycerol-phosphate synthase subunit HisF: hisF (NQU59_04585); imidazole glycerol-phosphate synthase subunit HisH: hisH (NQU59_04645).
Step 6: D-erythro-1-(Imidazol-4-yl)glycerol 3-phosphate <=> 3-(Imidazol-4-yl)-2-oxopropyl phosphate. D-erythro-1-(Imidazol-4-yl)glycerol 3-phosphate <=> 3-(Imidazol-4-yl)-2-oxopropyl phosphate + H2O (R03457, EC 4.2.1.19). Catalysed by imidazoleglycerol-phosphate dehydratase: hisB (NQU59_04650).
Step 7: 3-(Imidazol-4-yl)-2-oxopropyl phosphate <=> L-Histidinol phosphate. L-Histidinol phosphate + 2-Oxoglutarate <=> 3-(Imidazol-4-yl)-2-oxopropyl phosphate + L-Glutamate (R03243, EC 2.6.1.9). Catalysed by histidinol-phosphate aminotransferase: hisC (NQU59_18515).
Step 8: L-Histidinol phosphate <=> L-Histidinol. L-Histidinol phosphate + H2O <=> L-Histidinol + Orthophosphate (R03013, EC 3.1.3.15). Catalysed by histidinol-phosphatase: NQU59_01185.
Step 9: L-Histidinol <=> L-Histidinal. L-Histidinol + NAD+ <=> L-Histidinal + NADH + H+ (R03012, EC 1.1.1.23). Catalysed by histidinol dehydrogenase: hisD (NQU59_18520).
Step 10: L-Histidinal <=> L-Histidine. L-Histidinal + H2O + NAD+ <=> L-Histidine + NADH + H+ (R01163, EC 1.1.1.23). Catalysed by histidinol dehydrogenase: hisD.

## Reaction sequence 8
Step 1: L-Aspartate <=> 4-Phospho-L-aspartate. ATP + L-Aspartate <=> ADP + 4-Phospho-L-aspartate (R00480, EC 2.7.2.4). Catalysed by aspartate kinase: NQU59_15480.
Step 2: 4-Phospho-L-aspartate <=> L-Aspartate 4-semialdehyde. L-Aspartate 4-semialdehyde + Orthophosphate + NADP+ <=> 4-Phospho-L-aspartate + NADPH + H+ (R02291, EC 1.2.1.11). Catalysed by aspartate-semialdehyde dehydrogenase: asd (NQU59_01100).
Step 3: L-Aspartate 4-semialdehyde <=> (2S,4S)-4-Hydroxy-2,3,4,5-tetrahydrodipicolinate. L-Aspartate 4-semialdehyde + Pyruvate <=> (2S,4S)-4-Hydroxy-2,3,4,5-tetrahydrodipicolinate + H2O (R10147, EC 4.3.3.7). Catalysed by 4-hydroxy-tetrahydrodipicolinate synthase: dapA (NQU59_03760), NQU59_16925.
Step 4: (2S,4S)-4-Hydroxy-2,3,4,5-tetrahydrodipicolinate <=> 2,3,4,5-Tetrahydrodipicolinate. 2,3,4,5-Tetrahydrodipicolinate + NAD+ + H2O <=> (2S,4S)-4-Hydroxy-2,3,4,5-tetrahydrodipicolinate + NADH + H+ (R04198, EC 1.17.1.8). Catalysed by 4-hydroxy-tetrahydrodipicolinate reductase: dapB (NQU59_03635). Alternatively: 2,3,4,5-Tetrahydrodipicolinate + NADP+ + H2O <=> (2S,4S)-4-Hydroxy-2,3,4,5-tetrahydrodipicolinate + NADPH + H+ (R04199, EC 1.17.1.8). Catalysed by 4-hydroxy-tetrahydrodipicolinate reductase: dapB.
Step 5: 2,3,4,5-Tetrahydrodipicolinate <=> N-Succinyl-2-L-amino-6-oxoheptanedioate. Succinyl-CoA + 2,3,4,5-Tetrahydrodipicolinate + H2O <=> CoA + N-Succinyl-2-L-amino-6-oxoheptanedioate (R04365, EC 2.3.1.117). Catalysed by 2,3,4,5-tetrahydropyridine-2,6-dicarboxylate N-succinyltransferase: dapD (NQU59_15845).
Step 6: N-Succinyl-2-L-amino-6-oxoheptanedioate <=> N-Succinyl-LL-2,6-diaminoheptanedioate. N-Succinyl-LL-2,6-diaminoheptanedioate + 2-Oxoglutarate <=> N-Succinyl-2-L-amino-6-oxoheptanedioate + L-Glutamate (R04475, EC 2.6.1.17). Catalysed by acetylornithine/N-succinyldiaminopimelate aminotransferase: NQU59_13630; N-succinyldiaminopimelate aminotransferase: dapC (NQU59_11015).
Step 7: N-Succinyl-LL-2,6-diaminoheptanedioate <=> LL-2,6-Diaminoheptanedioate. N-Succinyl-LL-2,6-diaminoheptanedioate + H2O <=> Succinate + LL-2,6-Diaminoheptanedioate (R02734, EC 3.5.1.18). Catalysed by succinyl-diaminopimelate desuccinylase: dapE (NQU59_06975).
Step 8: LL-2,6-Diaminoheptanedioate <=> meso-2,6-Diaminoheptanedioate (R02735, EC 5.1.1.7). Catalysed by diaminopimelate epimerase: dapF (NQU59_16290).
Step 9: meso-2,6-Diaminoheptanedioate <=> L-Lysine. meso-2,6-Diaminoheptanedioate <=> L-Lysine + CO2 (R00451, EC 4.1.1.20). Catalysed by diaminopimelate decarboxylase: lysA (NQU59_16295).

## Reaction sequence 9
Step 1: L-Glutamate <=> L-Glutamyl-tRNA(Glu). tRNA(Glu) + L-Glutamate + ATP <=> L-Glutamyl-tRNA(Glu) + Diphosphate + AMP (R05578, EC 6.1.1.17). Catalysed by glutamyl-tRNA synthetase: gltX (NQU59_04850).
Step 2: L-Glutamyl-tRNA(Glu) <=> (S)-4-Amino-5-oxopentanoate. L-Glutamyl-tRNA(Glu) + NADPH + H+ <=> (S)-4-Amino-5-oxopentanoate + tRNA(Glu) + NADP+ (R04109, EC 1.2.1.70). Catalysed by glutamyl-tRNA reductase: hemA (NQU59_17655).
Step 3: (S)-4-Amino-5-oxopentanoate <=> 5-Aminolevulinate. 5-Aminolevulinate <=> (S)-4-Amino-5-oxopentanoate (R02272, EC 5.4.3.8). Catalysed by glutamate-1-semialdehyde 2,1-aminomutase: hemL (NQU59_08500).
Step 4: 5-Aminolevulinate <=> Porphobilinogen. 2 5-Aminolevulinate <=> Porphobilinogen + 2 H2O (R00036, EC 4.2.1.24). Catalysed by porphobilinogen synthase: hemB (NQU59_17330).
Step 5: Porphobilinogen <=> Hydroxymethylbilane. 4 Porphobilinogen + H2O <=> Hydroxymethylbilane + 4 Ammonia (R00084, EC 2.5.1.61). Catalysed by hydroxymethylbilane synthase: hemC (NQU59_01995).
Step 6: Hydroxymethylbilane <=> Uroporphyrinogen III. Hydroxymethylbilane <=> Uroporphyrinogen III + H2O (R03165, EC 4.2.1.75). Catalysed by uroporphyrinogen-III synthase: NQU59_01990.
Step 7: Uroporphyrinogen III <=> Coproporphyrinogen III. Uroporphyrinogen III <=> Coproporphyrinogen III + 4 CO2 (R03197, EC 4.1.1.37). Catalysed by uroporphyrinogen decarboxylase: hemE (NQU59_08940).
Step 8: Coproporphyrinogen III <=> Protoporphyrinogen IX. Coproporphyrinogen III + Oxygen <=> Protoporphyrinogen IX + 2 CO2 + 2 H2O (R03220, EC 1.3.3.3). Catalysed by coproporphyrinogen III oxidase: hemF (NQU59_05430).
Step 9: Protoporphyrinogen IX <=> Protoporphyrin. Protoporphyrinogen IX + 3 Acceptor <=> Protoporphyrin + 3 Reduced acceptor (R12605, EC 1.3.99.-). Catalysed by protoporphyrinogen IX oxidase: hemJ (NQU59_17560).
Step 10: Protoporphyrin <=> Heme. Protoporphyrin + Fe2+ <=> Heme + 2 H+ (R00310, EC 4.98.1.1). Catalysed by protoporphyrin/coproporphyrin ferrochelatase: hemH (NQU59_01395).

## Reaction sequence 10
Step 1: Malonyl-[acyl-carrier protein] <=> Malonyl-[acp] methyl ester. S-Adenosyl-L-methionine + Malonyl-[acyl-carrier protein] <=> S-Adenosyl-L-homocysteine + Malonyl-[acp] methyl ester (R09543, EC 2.1.1.197). Catalysed by malonyl-CoA O-methyltransferase: bioC (NQU59_17880).
Step 2: Malonyl-[acp] methyl ester <=> 3-Ketoglutaryl-[acp] methyl ester. Malonyl-[acp] methyl ester + Malonyl-[acyl-carrier protein] <=> 3-Ketoglutaryl-[acp] methyl ester + CO2 + Acyl-carrier protein (R10115, EC 2.3.1.41). Catalysed by 3-oxoacyl-[acyl-carrier-protein] synthase I: NQU59_17555.
Step 3: 3-Ketoglutaryl-[acp] methyl ester <=> 3-Hydroxyglutaryl-[acp] methyl ester. 3-Ketoglutaryl-[acp] methyl ester + NADPH + H+ <=> 3-Hydroxyglutaryl-[acp] methyl ester + NADP+ (R10116, EC 1.1.1.100). Catalysed by 3-oxoacyl-[acyl-carrier protein] reductase: NQU59_01315, NQU59_03595, NQU59_10790, NQU59_16830, fabG.
Step 4: 3-Hydroxyglutaryl-[acp] methyl ester <=> Enoylglutaryl-[acp] methyl ester. 3-Hydroxyglutaryl-[acp] methyl ester <=> Enoylglutaryl-[acp] methyl ester + H2O (R10117, EC 4.2.1.59). Catalysed by 3-hydroxyacyl-[acyl-carrier-protein] dehydratase: fabZ.
Step 5: Enoylglutaryl-[acp] methyl ester <=> Glutaryl-[acp] methyl ester. Enoylglutaryl-[acp] methyl ester + NADPH + H+ <=> Glutaryl-[acp] methyl ester + NADP+ (R10118, EC 1.3.1.10). Catalysed by enoyl-[acyl-carrier protein] reductase I: NQU59_00665.
Step 6: Glutaryl-[acp] methyl ester <=> 3-Ketopimeloyl-[acp] methyl ester. Glutaryl-[acp] methyl ester + Malonyl-[acyl-carrier protein] <=> 3-Ketopimeloyl-[acp] methyl ester + CO2 + Acyl-carrier protein (R10119, EC 2.3.1.41). Catalysed by 3-oxoacyl-[acyl-carrier-protein] synthase I: NQU59_17555.
Step 7: 3-Ketopimeloyl-[acp] methyl ester <=> 3-Hydroxypimeloyl-[acp] methyl ester. 3-Ketopimeloyl-[acp] methyl ester + NADPH + H+ <=> 3-Hydroxypimeloyl-[acp] methyl ester + NADP+ (R10120, EC 1.1.1.100). Catalysed by 3-oxoacyl-[acyl-carrier protein] reductase: NQU59_01315, NQU59_03595, NQU59_10790, NQU59_16830, fabG.
Step 8: 3-Hydroxypimeloyl-[acp] methyl ester <=> Enoylpimeloyl-[acp] methyl ester. 3-Hydroxypimeloyl-[acp] methyl ester <=> Enoylpimeloyl-[acp] methyl ester + H2O (R10121, EC 4.2.1.59). Catalysed by 3-hydroxyacyl-[acyl-carrier-protein] dehydratase: fabZ.
Step 9: Enoylpimeloyl-[acp] methyl ester <=> Pimeloyl-[acyl-carrier protein] methyl ester. Enoylpimeloyl-[acp] methyl ester + NADPH + H+ <=> Pimeloyl-[acyl-carrier protein] methyl ester + NADP+ (R10122, EC 1.3.1.10). Catalysed by enoyl-[acyl-carrier protein] reductase I: NQU59_00665.
Step 10: Pimeloyl-[acyl-carrier protein] methyl ester <=> Pimeloyl-[acyl-carrier protein]. Pimeloyl-[acyl-carrier protein] methyl ester + H2O <=> Pimeloyl-[acyl-carrier protein] + Methanol (R09725, EC 3.1.1.85). Catalysed by pimeloyl-[acyl-carrier protein] methyl ester esterase: NQU59_17895.

## Reaction sequence 11
Step 1: Oxaloacetate <=> Phosphoenolpyruvate. GTP + Oxaloacetate <=> GDP + Phosphoenolpyruvate + CO2 (R00431, EC 4.1.1.32). Catalysed by phosphoenolpyruvate carboxykinase (GTP): NQU59_08155. Alternatively: ITP + Oxaloacetate <=> IDP + Phosphoenolpyruvate + CO2 (R00726, EC 4.1.1.32). Catalysed by phosphoenolpyruvate carboxykinase (GTP): NQU59_08155.
Step 2: Phosphoenolpyruvate <=> 2-Phospho-D-glycerate. 2-Phospho-D-glycerate <=> Phosphoenolpyruvate + H2O (R00658, EC 4.2.1.11). Catalysed by enolase 1/2/3: eno (NQU59_13370).
Step 3: 2-Phospho-D-glycerate <=> 3-Phospho-D-glycerate (R01518, EC 5.4.2.12). Catalysed by 2,3-bisphosphoglycerate-independent phosphoglycerate mutase: gpmI (NQU59_02120).
Step 4: 3-Phospho-D-glycerate <=> 3-Phospho-D-glyceroyl phosphate. ATP + 3-Phospho-D-glycerate <=> ADP + 3-Phospho-D-glyceroyl phosphate (R01512, EC 2.7.2.3). Catalysed by phosphoglycerate kinase: NQU59_10830.
Step 5: 3-Phospho-D-glyceroyl phosphate <=> D-Glyceraldehyde 3-phosphate. D-Glyceraldehyde 3-phosphate + Orthophosphate + NAD+ <=> 3-Phospho-D-glyceroyl phosphate + NADH + H+ (R01061, EC 1.2.1.12). Catalysed by glyceraldehyde 3-phosphate dehydrogenase (phosphorylating): NQU59_09110, NQU59_15470.
Step 6: D-Glyceraldehyde 3-phosphate <=> Glycerone phosphate (R01015, EC 5.3.1.1). Catalysed by triosephosphate isomerase (TIM): tpiA (NQU59_01680).
Step 7: Glycerone phosphate + D-Glyceraldehyde 3-phosphate <=> D-Fructose 1,6-bisphosphate. D-Fructose 1,6-bisphosphate <=> Glycerone phosphate + D-Glyceraldehyde 3-phosphate (R01068, EC 4.1.2.13). Catalysed by fructose-bisphosphate aldolase, class II: fba (NQU59_13915).
Step 8: D-Fructose 1,6-bisphosphate <=> D-Fructose 6-phosphate. D-Fructose 1,6-bisphosphate + H2O <=> D-Fructose 6-phosphate + Orthophosphate (R00762, EC 3.1.3.11). Catalysed by fructose-1,6-bisphosphatase I: NQU59_16015.

## Reaction sequence 12
Step 1: ADP <=> dADP. dADP + Thioredoxin disulfide + H2O <=> Thioredoxin + ADP (R02017, EC 1.17.4.1). Catalysed by ribonucleoside-diphosphate reductase alpha chain: NQU59_18315; ribonucleoside-diphosphate reductase beta chain: NQU59_18325.
Step 2: dADP <=> dATP. ATP + dADP <=> ADP + dATP (R01137, EC 2.7.4.6). Catalysed by nucleoside-diphosphate kinase: ndk (NQU59_06290).
Step 3: New starting compound: GDP <=> dGDP. dGDP + Thioredoxin disulfide + H2O <=> GDP + Thioredoxin (R02019, EC 1.17.4.1). Catalysed by ribonucleoside-diphosphate reductase alpha chain: NQU59_18315; ribonucleoside-diphosphate reductase beta chain: NQU59_18325.
Step 4: dGDP <=> dGTP. ATP + dGDP <=> ADP + dGTP (R01857, EC 2.7.4.6). Catalysed by nucleoside-diphosphate kinase: ndk.
Step 5: New starting compound: CDP <=> dCDP. dCDP + Thioredoxin disulfide + H2O <=> Thioredoxin + CDP (R02024, EC 1.17.4.1). Catalysed by ribonucleoside-diphosphate reductase alpha chain: NQU59_18315; ribonucleoside-diphosphate reductase beta chain: NQU59_18325.
Step 6: dCDP <=> dCTP. ATP + dCDP <=> ADP + dCTP (R02326, EC 2.7.4.6). Catalysed by nucleoside-diphosphate kinase: ndk.
Step 7: New starting compound: UDP <=> dUDP. dUDP + Thioredoxin disulfide + H2O <=> Thioredoxin + UDP (R02018, EC 1.17.4.1). Catalysed by ribonucleoside-diphosphate reductase alpha chain: NQU59_18315; ribonucleoside-diphosphate reductase beta chain: NQU59_18325.
Step 8: dUDP <=> dUTP. ATP + dUDP <=> ADP + dUTP (R02331, EC 2.7.4.6). Catalysed by nucleoside-diphosphate kinase: ndk.

## Reaction sequence 13
Step 1: L-Glutamyl-tRNA(Glu) <=> (S)-4-Amino-5-oxopentanoate. Reaction R04109 (hemA), as in step 2 of reaction sequence 9.
Step 2: (S)-4-Amino-5-oxopentanoate <=> 5-Aminolevulinate. Reaction R02272 (hemL), as in step 3 of reaction sequence 9.
Step 3: 5-Aminolevulinate <=> Porphobilinogen. Reaction R00036 (hemB), as in step 4 of reaction sequence 9.
Step 4: Porphobilinogen <=> Hydroxymethylbilane. Reaction R00084 (hemC), as in step 5 of reaction sequence 9.
Step 5: Hydroxymethylbilane <=> Uroporphyrinogen III. Reaction R03165 (NQU59_01990), as in step 6 of reaction sequence 9.
Step 6: Uroporphyrinogen III <=> Precorrin 2. 2 S-Adenosyl-L-methionine + Uroporphyrinogen III <=> 2 S-Adenosyl-L-homocysteine + Precorrin 2 (R03194, EC 2.1.1.107). Catalysed by uroporphyrin-III C-methyltransferase / precorrin-2 dehydrogenase / sirohydrochlorin ferrochelatase: cysG (NQU59_07575).
Step 7: Precorrin 2 <=> Sirohydrochlorin. Precorrin 2 + NAD+ <=> Sirohydrochlorin + NADH + H+ (R03947, EC 1.3.1.76). Catalysed by uroporphyrin-III C-methyltransferase / precorrin-2 dehydrogenase / sirohydrochlorin ferrochelatase: cysG.
Step 8: Sirohydrochlorin <=> Siroheme. Siroheme + 2 H+ <=> Fe2+ + Sirohydrochlorin (R02864, EC 4.99.1.4). Catalysed by uroporphyrin-III C-methyltransferase / precorrin-2 dehydrogenase / sirohydrochlorin ferrochelatase: cysG.

## Reaction sequence 14
Step 1: GTP <=> Formamidopyrimidine nucleoside triphosphate. Reaction R00428 (folE), as in step 1 of reaction sequence 4.
Step 2: Formamidopyrimidine nucleoside triphosphate <=> 2,5-Diaminopyrimidine nucleoside triphosphate. Reaction R05046 (folE), as in step 2 of reaction sequence 4.
Step 3: 2,5-Diaminopyrimidine nucleoside triphosphate <=> 2,5-Diamino-6-(5'-triphosphoryl-3',4'-trihydroxy-2'-oxopentyl)-amino-4-oxopyrimidine. Reaction R05048 (folE), as in step 3 of reaction sequence 4.
Step 4: 2,5-Diamino-6-(5'-triphosphoryl-3',4'-trihydroxy-2'-oxopentyl)-amino-4-oxopyrimidine <=> 7,8-Dihydroneopterin 3'-triphosphate. Reaction R04639 (folE), as in step 4 of reaction sequence 4.
Step 5: 7,8-Dihydroneopterin 3'-triphosphate <=> 6-Carboxy-5,6,7,8-tetrahydropterin. 7,8-Dihydroneopterin 3'-triphosphate + H2O <=> 6-Carboxy-5,6,7,8-tetrahydropterin + Acetaldehyde + Triphosphate (R09959, EC 4.1.2.50). Catalysed by 6-pyruvoyltetrahydropterin/6-carboxytetrahydropterin synthase: NQU59_13790.
Step 6: 6-Carboxy-5,6,7,8-tetrahydropterin <=> 7-Carboxy-7-carbaguanine. 6-Carboxy-5,6,7,8-tetrahydropterin <=> 7-Carboxy-7-carbaguanine + Ammonia (R10002, EC 4.3.99.3). Catalysed by 7-carboxy-7-deazaguanine synthase: queE (NQU59_15850).
Step 7: 7-Carboxy-7-carbaguanine <=> 7-Cyano-7-carbaguanine. 2 ATP + Ammonia + 7-Carboxy-7-carbaguanine <=> 2 AMP + 2 Diphosphate + 7-Cyano-7-carbaguanine (R09978, EC 6.3.4.20). Catalysed by 7-cyano-7-deazaguanine synthase: queC (NQU59_15855).
Step 8: 7-Cyano-7-carbaguanine <=> 7-Aminomethyl-7-carbaguanine. 7-Aminomethyl-7-carbaguanine + 2 NADP+ <=> 7-Cyano-7-carbaguanine + 2 NADPH + 2 H+ (R07605, EC 1.7.1.13). Catalysed by 7-cyano-7-deazaguanine reductase: queF (NQU59_14475).

## Reaction sequence 15
Step 1: Oxaloacetate + Propanoyl-CoA <=> 2-Methylcitrate. 2-Methylcitrate + CoA <=> Propanoyl-CoA + Oxaloacetate + H2O (R00931, EC 2.3.3.5). Catalysed by 2-methylcitrate synthase: prpC.
Step 2: 2-Methylcitrate <=> 2-Methyl-trans-aconitate. 2-Methylcitrate <=> 2-Methyl-trans-aconitate + H2O (R11263, EC 4.2.1.117). Catalysed by 2-methylcitrate dehydratase (2-methyl-trans-aconitate forming): acnD (NQU59_02935).
Step 3: 2-Methyl-trans-aconitate <=> (Z)-But-2-ene-1,2,3-tricarboxylate (R11264, EC 5.3.3.-). Catalysed by 2-methylaconitate isomerase: prpF (NQU59_07340).
Step 4: (Z)-But-2-ene-1,2,3-tricarboxylate <=> (2S,3R)-3-Hydroxybutane-1,2,3-tricarboxylate. (2S,3R)-3-Hydroxybutane-1,2,3-tricarboxylate <=> (Z)-But-2-ene-1,2,3-tricarboxylate + H2O (R04425, EC 4.2.1.99). Catalysed by aconitate hydratase 2 / 2-methylisocitrate dehydratase: NQU59_14225; aconitate hydratase A / 2-methylisocitrate dehydratase: acnA.
Step 5: (2S,3R)-3-Hydroxybutane-1,2,3-tricarboxylate <=> Succinate. (2S,3R)-3-Hydroxybutane-1,2,3-tricarboxylate <=> Pyruvate + Succinate (R00409, EC 4.1.3.30). Catalysed by isocitrate/methylisocitrate lyase: NQU59_09505; methylisocitrate lyase: prpB (NQU59_02945).
Step 6: Succinate <=> Fumarate. Reaction R02164 (sdhA, NQU59_07690, sdhC, sdhD), as in step 8 of reaction sequence 3.
Step 7: Fumarate <=> (S)-Malate. Reaction R01082 (NQU59_05995, fumC), as in step 9 of reaction sequence 3.
Step 8: (S)-Malate <=> Oxaloacetate. Reaction R00342 (NQU59_00875), as in step 10 of reaction sequence 3.

## Reaction sequence 16
Step 1: Phosphoenolpyruvate + D-Erythrose 4-phosphate <=> 2-Dehydro-3-deoxy-D-arabino-heptonate 7-phosphate. Phosphoenolpyruvate + D-Erythrose 4-phosphate + H2O <=> 2-Dehydro-3-deoxy-D-arabino-heptonate 7-phosphate + Orthophosphate (R01826, EC 2.5.1.54). Catalysed by 3-deoxy-7-phosphoheptulonate synthase: NQU59_12545, NQU59_13430.
Step 2: 2-Dehydro-3-deoxy-D-arabino-heptonate 7-phosphate <=> 3-Dehydroquinate. 2-Dehydro-3-deoxy-D-arabino-heptonate 7-phosphate <=> 3-Dehydroquinate + Orthophosphate (R03083, EC 4.2.3.4). Catalysed by 3-dehydroquinate synthase: aroB (NQU59_04935).
Step 3: 3-Dehydroquinate <=> 3-Dehydroshikimate. 3-Dehydroquinate <=> 3-Dehydroshikimate + H2O (R03084, EC 4.2.1.10). Catalysed by 3-dehydroquinate dehydratase I: aroD (NQU59_15055); 3-dehydroquinate dehydratase II: aroQ (NQU59_12075).
Step 4: 3-Dehydroshikimate <=> Shikimate. Shikimate + NADP+ <=> 3-Dehydroshikimate + NADPH + H+ (R02413, EC 1.1.1.25). Catalysed by shikimate dehydrogenase: aroE (NQU59_05415).
Step 5: Shikimate <=> Shikimate 3-phosphate. ATP + Shikimate <=> ADP + Shikimate 3-phosphate (R02412, EC 2.7.1.71). Catalysed by shikimate kinase: aroK (NQU59_04930).
Step 6: Shikimate 3-phosphate <=> 5-O-(1-Carboxyvinyl)-3-phosphoshikimate. Phosphoenolpyruvate + Shikimate 3-phosphate <=> Orthophosphate + 5-O-(1-Carboxyvinyl)-3-phosphoshikimate (R03460, EC 2.5.1.19). Catalysed by cyclohexadieny/prephenate dehydrogenase / 3-phosphoshikimate 1-carboxyvinyltransferase: NQU59_14055.
Step 7: 5-O-(1-Carboxyvinyl)-3-phosphoshikimate <=> Chorismate. 5-O-(1-Carboxyvinyl)-3-phosphoshikimate <=> Chorismate + Orthophosphate (R01714, EC 4.2.3.5). Catalysed by chorismate synthase: aroC (NQU59_12735).

## Reaction sequence 17
Step 1: D-Fructose 6-phosphate <=> D-Glucosamine 6-phosphate. L-Glutamine + D-Fructose 6-phosphate <=> L-Glutamate + D-Glucosamine 6-phosphate (R00768, EC 2.6.1.16). Catalysed by glutamine---fructose-6-phosphate transaminase (isomerizing): glmS (NQU59_03780).
Step 2: D-Glucosamine 6-phosphate <=> alpha-D-Glucosamine 1-phosphate. alpha-D-Glucosamine 1-phosphate <=> D-Glucosamine 6-phosphate (R02060, EC 5.4.2.10). Catalysed by phosphoglucosamine mutase: glmM (NQU59_04235).
Step 3: alpha-D-Glucosamine 1-phosphate <=> N-Acetyl-alpha-D-glucosamine 1-phosphate. Acetyl-CoA + alpha-D-Glucosamine 1-phosphate <=> CoA + N-Acetyl-alpha-D-glucosamine 1-phosphate (R05332, EC 2.3.1.157). Catalysed by bifunctional UDP-N-acetylglucosamine pyrophosphorylase / glucosamine-1-phosphate N-acetyltransferase: glmU (NQU59_03785).
Step 4: N-Acetyl-alpha-D-glucosamine 1-phosphate <=> UDP-N-acetyl-alpha-D-glucosamine. UTP + N-Acetyl-alpha-D-glucosamine 1-phosphate <=> Diphosphate + UDP-N-acetyl-alpha-D-glucosamine (R00416, EC 2.7.7.23). Catalysed by bifunctional UDP-N-acetylglucosamine pyrophosphorylase / glucosamine-1-phosphate N-acetyltransferase: glmU.
Step 5: UDP-N-acetyl-alpha-D-glucosamine <=> UDP-N-acetyl-3-(1-carboxyvinyl)-D-glucosamine. Phosphoenolpyruvate + UDP-N-acetyl-alpha-D-glucosamine <=> UDP-N-acetyl-3-(1-carboxyvinyl)-D-glucosamine + Orthophosphate (R00660, EC 2.5.1.7). Catalysed by UDP-N-acetylglucosamine 1-carboxyvinyltransferase: murA (NQU59_18535).
Step 6: UDP-N-acetyl-3-(1-carboxyvinyl)-D-glucosamine <=> UDP-N-acetylmuramate. UDP-N-acetylmuramate + NAD+ <=> UDP-N-acetyl-3-(1-carboxyvinyl)-D-glucosamine + NADH + H+ (R03191, EC 1.3.1.98). Catalysed by UDP-N-acetylmuramate dehydrogenase: murB (NQU59_11885). Alternatively: UDP-N-acetylmuramate + NADP+ <=> UDP-N-acetyl-3-(1-carboxyvinyl)-D-glucosamine + NADPH + H+ (R03192, EC 1.3.1.98). Catalysed by UDP-N-acetylmuramate dehydrogenase: murB.

## Reaction sequence 18
Step 1: Chorismate <=> Anthranilate. Chorismate + Ammonia <=> Anthranilate + Pyruvate + H2O (R00985, EC 4.1.3.27). Catalysed by anthranilate synthase component I: trpE (NQU59_01940); anthranilate synthase component II: NQU59_09005. Alternatively: Chorismate + L-Glutamine <=> Anthranilate + Pyruvate + L-Glutamate (R00986, EC 4.1.3.27). Catalysed by anthranilate synthase component I: trpE; anthranilate synthase component II: NQU59_09005.
Step 2: Anthranilate <=> N-(5-Phospho-D-ribosyl)anthranilate. N-(5-Phospho-D-ribosyl)anthranilate + Diphosphate <=> Anthranilate + 5-Phospho-alpha-D-ribose 1-diphosphate (R01073, EC 2.4.2.18). Catalysed by anthranilate phosphoribosyltransferase: trpD (NQU59_08980).
Step 3: N-(5-Phospho-D-ribosyl)anthranilate <=> 1-(2-Carboxyphenylamino)-1-deoxy-D-ribulose 5-phosphate (R03509, EC 5.3.1.24). Catalysed by phosphoribosylanthranilate isomerase: NQU59_06605.
Step 4: 1-(2-Carboxyphenylamino)-1-deoxy-D-ribulose 5-phosphate <=> Indoleglycerol phosphate. 1-(2-Carboxyphenylamino)-1-deoxy-D-ribulose 5-phosphate <=> Indoleglycerol phosphate + CO2 + H2O (R03508, EC 4.1.1.48). Catalysed by indole-3-glycerol phosphate synthase: trpC (NQU59_08975).
Step 5: Indoleglycerol phosphate <=> L-Tryptophan. L-Serine + Indoleglycerol phosphate <=> L-Tryptophan + D-Glyceraldehyde 3-phosphate + H2O (R02722, EC 4.2.1.20). Catalysed by tryptophan synthase alpha chain: trpA (NQU59_06650); tryptophan synthase beta chain: trpB (NQU59_06610), trpB (NQU59_12725).

## Reaction sequence 19
Step 1: Acetyl-CoA + Oxaloacetate <=> Citrate. Reaction R00351 (gltA, prpC), as in step 1 of reaction sequence 3.
Step 2: Citrate <=> cis-Aconitate. Reaction R01325 (NQU59_14225, acnA), as in step 2 of reaction sequence 3.
Step 3: cis-Aconitate <=> Isocitrate. Reaction R01900 (NQU59_14225, acnA), as in step 2 of reaction sequence 3.
Step 4: Isocitrate <=> Glyoxylate. Isocitrate <=> Succinate + Glyoxylate (R00479, EC 4.1.3.1). Catalysed by isocitrate/methylisocitrate lyase: NQU59_09505.
Step 5: Acetyl-CoA + Glyoxylate <=> (S)-Malate. (S)-Malate + CoA <=> Acetyl-CoA + H2O + Glyoxylate (R00472, EC 2.3.3.9). Catalysed by malate synthase: NQU59_13695.
Step 6: (S)-Malate <=> Oxaloacetate. Reaction R00342 (NQU59_00875), as in step 10 of reaction sequence 3.

## Reaction sequence 20
Step 1: L-Aspartate <=> 4-Phospho-L-aspartate. Reaction R00480 (NQU59_15480), as in step 1 of reaction sequence 8.
Step 2: 4-Phospho-L-aspartate <=> L-Aspartate 4-semialdehyde. Reaction R02291 (asd), as in step 2 of reaction sequence 8.
Step 3: L-Aspartate 4-semialdehyde <=> L-Homoserine. L-Homoserine + NAD+ <=> L-Aspartate 4-semialdehyde + NADH + H+ (R01773, EC 1.1.1.3). Catalysed by homoserine dehydrogenase: NQU59_02085. Alternatively: L-Homoserine + NADP+ <=> L-Aspartate 4-semialdehyde + NADPH + H+ (R01775, EC 1.1.1.3). Catalysed by homoserine dehydrogenase: NQU59_02085.
Step 4: L-Homoserine <=> O-Phospho-L-homoserine. ATP + L-Homoserine <=> ADP + O-Phospho-L-homoserine (R01771, EC 2.7.1.39). Catalysed by phosphoserine / homoserine phosphotransferase: thrH (NQU59_07240); homoserine kinase type II: NQU59_04590.
Step 5: O-Phospho-L-homoserine <=> L-Threonine. O-Phospho-L-homoserine + H2O <=> L-Threonine + Orthophosphate (R01466, EC 4.2.3.1). Catalysed by threonine synthase: thrC (NQU59_02090).

## Reaction sequence 21
Step 1: UDP <=> dUDP. Reaction R02018 (NQU59_18315, NQU59_18325), as in step 7 of reaction sequence 12.
Step 2: dUDP <=> dUTP. Reaction R02331 (ndk), as in step 8 of reaction sequence 12.
Step 3: dUTP <=> dUMP. dUTP + H2O <=> dUMP + Diphosphate (R02100, EC 3.6.1.23). Catalysed by dUTP diphosphatase: dut (NQU59_17445).
Step 4: dUMP <=> dTMP. dUMP + 5,10-Methylenetetrahydrofolate <=> Dihydrofolate + dTMP (R02101, EC 2.1.1.45). Catalysed by thymidylate synthase: thyA (NQU59_00935).
Step 5: dTMP <=> dTDP. ATP + dTMP <=> ADP + dTDP (R02094, EC 2.7.4.9). Catalysed by dTMP kinase: tmk (NQU59_15795).
Step 6: dTDP <=> dTTP. ATP + dTDP <=> ADP + dTTP (R02093, EC 2.7.4.6). Catalysed by nucleoside-diphosphate kinase: ndk.

## Reaction sequence 22
Step 1: L-Glutamate <=> N-Acetyl-L-glutamate. Acetyl-CoA + L-Glutamate <=> CoA + N-Acetyl-L-glutamate (R00259, EC 2.3.1.1). Catalysed by glutamate N-acetyltransferase / amino-acid N-acetyltransferase: argJ (NQU59_18385); amino-acid N-acetyltransferase: argA (NQU59_03160).
Step 2: N-Acetyl-L-glutamate <=> N-Acetyl-L-glutamate 5-phosphate. ATP + N-Acetyl-L-glutamate <=> ADP + N-Acetyl-L-glutamate 5-phosphate (R02649, EC 2.7.2.8). Catalysed by acetylglutamate kinase: argB (NQU59_17435).
Step 3: N-Acetyl-L-glutamate 5-phosphate <=> N-Acetyl-L-glutamate 5-semialdehyde. N-Acetyl-L-glutamate 5-semialdehyde + Orthophosphate + NADP+ <=> N-Acetyl-L-glutamate 5-phosphate + NADPH + H+ (R03443, EC 1.2.1.38). Catalysed by N-acetyl-gamma-glutamyl-phosphate reductase: argC (NQU59_13475).
Step 4: N-Acetyl-L-glutamate 5-semialdehyde <=> N-Acetylornithine. N-Acetylornithine + 2-Oxoglutarate <=> N-Acetyl-L-glutamate 5-semialdehyde + L-Glutamate (R02283, EC 2.6.1.11). Catalysed by acetylornithine/N-succinyldiaminopimelate aminotransferase: NQU59_13630.

The pathway described above: Metabolic pathways - Acinetobacter colistiniresistens
KEGG pathway acoi01100
